Citric acid cycle in Bacillus cereus HuB5 5
Subsystem of AGORA2 Bacillus cereus HuB5 5, a genome-scale metabolic model of Bacillus cereus HuB5 5, version 2.01. It holds 25 reactions and 31 genes.

- Citrate <=> cis-Aconitate + H2O in the cytosol. aconitase (half-reaction A, Citrate hydro-lyase) (EC 4.2.1.3), encoded by (IGO_RS16595 or WP_000238588.1) and IGO_RS16595.
- cis-Aconitate + H2O <=> Isocitrate in the cytosol. aconitase (half-reaction B, Isocitrate hydro-lyase) (EC 4.2.1.3), encoded by (WP_000238588.1 or IGO_RS16595) and IGO_RS16595.
- Isocitrate + NAD+ => 2-Oxoglutarate + CO2 + NADH in the cytosol. isocitrate dehydrogenase NAD irreversible, no gene assigned.
- CO2 + Reduced ferredoxin + Succinyl-CoA <=> 2-Oxoglutarate + CoA + Oxidized ferredoxin + H+ in the cytosol. 2-oxoglutarate synthase (rev) (EC 1.2.7.3), encoded by 1053212.3.3567_15.peg or 1053212.3.3568_14.peg.
- 2-Oxoglutarate + H+ + Thiamine diphosphate => 3-Carboxy-1-hydroxypropyl-ThPP + CO2 in the cytosol. 2-oxoglutarate dehydrogenase (EC 1.2.4.2), encoded by 1053212.3.1076_12.peg or 1053212.3.1077_11.peg.
- 3-Carboxy-1-hydroxypropyl-ThPP + lipoamide <=> S-Succinyldihydrolipoamide + Thiamine diphosphate in the cytosol. 3-Carboxy-1-hydroxypropyl-ThPP:lipoamide (EC 1.2.4.2), encoded by 1053212.3.1076_12.peg or 1053212.3.1077_11.peg.
- Isocitrate + NADP+ => 2-Oxoglutarate + CO2 + NADPH in the cytosol. Isocitrate Dehydrogenase (NADP) (EC 1.1.1.42), encoded by 1053212.3.4399_7.peg or 1053212.3.5711_7.peg.
- Isocitrate => glyoxylate + Succinate in the cytosol. Isocitrate lyase (EC 4.1.3.1), encoded by 1053212.3.942_41.peg.
- FAD + Succinate => FADH2 + Fumarate in the cytosol. succinate dehydrogenase, encoded by (IGO_RS21250 or WP_000676745.1) and IGO_RS21245 and (IGO_RS21255 or WP_001053553.1).
- Fumarate + Ubiquinol-8 => Ubiquinone-8 + Succinate in the cytosol. fumarate reductase (EC 1.3.99.1), no gene assigned.
- Ubiquinone-8 + Succinate => Fumarate + Ubiquinol-8 in the cytosol. succinate dehydrogenase (irreversible) (EC 1.3.5.2), encoded by 1053212.3.4320_28.peg or 1053212.3.4321_27.peg or 1053212.3.4322_32.peg.
- Fumarate + H2O <=> L-malate in the cytosol. Fumarase (EC 4.2.1.2), encoded by 1053212.3.1549_36.peg or 1053212.3.339_34.peg.
- FAD + L-malate => FADH2 + Oxaloacetate in the cytosol. (S)-Malate:FAD oxidoreductase, irreversible, encoded by WP_000069153.1 or IGO_RS13700.
- L-malate + NAD+ <=> H+ + NADH + Oxaloacetate in the cytosol. Malate Dehydrogenase (EC 1.1.1.299, 1.1.1.37), encoded by 1053212.3.4398_38.peg.
- ITP(3-) + Oxaloacetate => CO2 + IDP(3-) + Phosphoenolpyruvate in the cytosol. ITP oxaloacetate carboxy lyase adding ITP phosphoenolpyruvate forming, irreversible, encoded by WP_000911716.1 or IGO_RS18025.
- Citrate + CoA + H+ <=> Acetyl-CoA + H2O + Oxaloacetate in the cytosol. Oxaloacetate synthase, reversible (EC 2.3.3.1, 2.3.3.3, 4.1.3.7), encoded by 1053212.3.4400.peg.
- ATP + Oxaloacetate => ADP + CO2 + Phosphoenolpyruvate in the cytosol. phosphoenolpyruvate carboxykinase (EC 4.1.1.49), encoded by IGO_RS22525.
- L-malate + Ubiquinone-8 => Oxaloacetate + Ubiquinol-8 in the cytosol. Malate dehydrogenase (ubiquinone 8 as acceptor) (EC 1.1.5.4), encoded by 1053212.3.2767_40.peg.
- L-malate + Menaquinone 8 => Menaquinol 8 + Oxaloacetate in the cytosol. Malate dehydrogenase (menaquinone 8 as acceptor) (EC 1.1.5.4), encoded by 1053212.3.2767_40.peg.
- L-malate + NAD+ => CO2 + NADH + Pyruvate in the cytosol. malic enzyme (NAD) (EC 1.1.1.38), encoded by WP_002093791.1 or IGO_RS07935.
- Menaquinone 8 + Succinate => Fumarate + Menaquinol 8 in the cytosol. succinate dehydrogenase (irreversible) (menaquinone8), encoded by 1053212.3.4320_28.peg or 1053212.3.4321_27.peg or 1053212.3.4322_32.peg.
- ATP + CoA + Succinate <=> ADP + phosphate + Succinyl-CoA in the cytosol. succinyl-CoA synthetase (ADP-forming) (EC 6.2.1.5), encoded by 1053212.3.3630_20.peg or 1053212.3.3631_21.peg.
- dihydrolipoamide + Succinyl-CoA => S-Succinyldihydrolipoamide + CoA in the cytosol. succinyl-CoA:enzyme N6-(dihydrolipoyl)lysine S-succinyltransferase, irreversible, encoded by 1053212.3.1076_12.peg or 1053212.3.1077_11.peg.
- Citrate => Acetate + Oxaloacetate in the cytosol. Citrate Lyase (EC 4.1.3.6), no gene assigned.
- FADH2 + Ubiquinone-8 <=> FAD + Ubiquinol-8 in the cytosol. succinate dehyrdogenase (EC 1.3.99.1), encoded by ((IGO_RS21250 or WP_000676745.1) and IGO_RS21245) or (IGO_RS21255 or WP_001053553.1).